One subsystem of AGORA 1.03 Clostridium botulinum E1 str. 'BoNT E Beluga', a genome-scale metabolic model of Clostridium botulinum E1 str. 'BoNT E Beluga': 6 reactions and 4 genes.

- 2 Acetyl-CoA ⇌ Acetoacetyl-CoA + CoA in the cytosol. Acetyl Coenzyme A C-Acetyltransferase (EC 2.3.1.9), encoded by g.2143.peg.2321.
- N-(5-Phospho-D-ribosyl)anthranilate ⇌ 1-(2-Carboxyphenylamino)-1-deoxy-D-ribulose 5-phosphate in the cytosol. phosphoribosylanthranilate isomerase (EC 5.3.1.24), encoded by 536233.3.peg.571.
- C-(3-Indolyl)-glycerol 3-phosphate + L-serine → Glyceraldehyde 3-phosphate + H2O + L-tryptophan in the cytosol. tryptophan synthase (indoleglycerol phosphate) (EC 4.2.1.20), encoded by 536233.3.peg.3680.
- 2-Oxoglutarate + L-tryptophan ⇌ L-glutamate(1-) + Indolepyruvate in the cytosol. tryptophan transaminase (EC 2.6.1.27), encoded by 536233.3.peg.706.
- C-(3-Indolyl)-glycerol 3-phosphate → Glyceraldehyde 3-phosphate + Indole in the cytosol. tryptophan synthase (indoleglycerol phosphate) (EC 4.1.2.8, 4.2.1.20), encoded by 536233.3.peg.3680.
- Indole + L-serine → H2O + L-tryptophan in the cytosol. tryptophan synthase (indole) (EC 4.2.1.122, 4.2.1.20), encoded by 536233.3.peg.3680.

Genes: g.2143.peg.2321, 536233.3.peg.571, 536233.3.peg.3680, 536233.3.peg.706

Subsystem: Tryptophan metabolism